BPE_RA7 (Devlin-Moyer/macaw): anaerobic energy metabolism (invertebrates, mitochondrial)
Organism: an organism or community that the file does not name
4 reactions and 7 genes.

1. pyruvate dehydrogenase
   CoA + NAD+ + pyruvate => acetyl-CoA + CO2 + NADH  (system)
   Genes: BP0993 or BP1121 or BP1729

2. succinyl-CoA:acetate CoA-transferase;acetyl:succinate CoA-transferase;succinyl-CoA:CoA transferase, EC 2.8.3.18
   acetate + succinyl-CoA <=> acetyl-CoA + succinate  (system)
   Genes: BP2031

3. succinyl-CoA synthetase;succinyl-CoA synthetase (ADP-forming);succinyl-CoA ligase;succinate-CoA ligase;Succinyl-CoA ligase, EC 6.2.1.5
   ATP + CoA + succinate <=> ADP + phosphate + succinyl-CoA  (system)
   Genes: BP2540 or BP2541

4. fumarase;fumarase B;fumarate hydratase;fumarase C;;fumarase A, EC 4.2.1.2
   (S)-malate <=> fumarate + H2O  (system)
   Genes: BP0248

Genes: BP2540, BP2541, BP0993, BP1121, BP1729, BP0248, BP2031